1768.0 (lanl/friendlyNets): Galactose metabolism
Organism: Mycobacterium kansasii
7 reactions and 12 genes.
The model file names no subsystems; reactions are grouped by the subsystem or pathway that their identifiers have in BiGG, VMH, KEGG or MetaCyc, so a group may be only a fragment of its pathway.

reaction | equation | compartment | EC | gene rule | PMID
ATP:D-tagatose-6-phosphate 1-phosphotransferase | D-Tagatose 6-phosphate + ATP → D-Tagatose 1,6-biphosphate + ADP + H+ | cytosol | 2.7.1.11, 2.7.1.144, 2.7.1.56 | WP_023365194.1 or WP_036391910.1 | -
UDPglucose 4-epimerase | UDP-glucose ⇌ UDP-galactose | cytosol | 5.1.3.2 | WP_023370563.1 or WP_023368563.1 or WP_080674245.1 or WP_129111746.1 or WP_023373428.1 or WP_023370448.1 | -
UDP-D-galactopyranose furanomutase | UDP-galactose ⇌ UDP-D-galacto-1,4-furanose | cytosol | 5.4.99.9 | WP_023368868.1 | -
UDPglucose:alpha-D-galactose-1-phosphate uridylyltransferase | UDP-glucose + D-Galactose 1-phosphate ⇌ UDP-galactose + Glucose-1-phosphate | cytosol | 2.7.7.12 | WP_232336014.1 | -
N-Acetyl-D-galactosamine 6-phosphate amidohydrolase | N-Acetyl-D-galactosamine 6-phosphate + H2O ⇌ D-Galactosamine 6-phosphate + Acetate | cytosol | 3.5.1.25 | WP_023371320.1 | -
ATP:D-galactose 1-phosphotransferase | ATP + Galactose → ADP + H+ + D-Galactose 1-phosphate | cytosol | 2.7.1.6 | WP_023370665.1 | -
UTP:alpha-D-galactose-1-phosphate uridylyltransferase | D-Galactose 1-phosphate + UTP → PPi + UDP-galactose | cytosol | 2.7.7.10 | WP_232336014.1 | -